One subsystem of L_lactis_NZ9000 (DriesClose/Validation-PaRMMoSaHN), a genome-scale metabolic model of an organism or community that the file does not name: 7 reactions and 3 genes.

1. L-Aspartate:2-oxoglutarate aminotransferase, EC 2.6.1.1
   2-Oxoglutarate + L-Aspartate <=> L-Glutamate + Oxaloacetate  (cytosol)
   Genes: KDHFCO_00365 or KDHFCO_00920 or KDHFCO_10455

2. L-Phenylalanine:2-oxoglutarate aminotransferase, EC 2.6.1.1, 2.6.1.57, 2.6.1.27
   2-Oxoglutarate + L-Phenylalanine <=> L-Glutamate + Phenylpyruvate  (cytosol)
   Genes: KDHFCO_00365 or KDHFCO_00920 or KDHFCO_10455

3. L-Tyrosine:2-oxoglutarate aminotransferase, EC 2.6.1.1
   2-Oxoglutarate + L-Tyrosine <=> L-Glutamate + p-hydroxyphenylpyruvate  (cytosol)
   Genes: KDHFCO_00365 or KDHFCO_00920 or KDHFCO_10455

4. L-Cysteine:2-oxoglutarate aminotransferase, EC 2.6.1.1
   2-Oxoglutarate + L-Cysteine <=> L-Glutamate + Mercaptopyruvate  (cytosol)
   Genes: KDHFCO_00365 or KDHFCO_00920 or KDHFCO_10455

5. L-Cysteate:2-oxoglutarate aminotransferase, EC 2.6.1.1
   2-Oxoglutarate + L-Cysteate <=> L-Glutamate + 3-Sulfopyruvate  (cytosol)
   Genes: KDHFCO_00365 or KDHFCO_00920 or KDHFCO_10455

6. 3-Sulfino-L-alanine:2-oxoglutarate aminotransferase, EC 2.6.1.1
   2-Oxoglutarate + 3-Sulfinoalanine <=> L-Glutamate + 3-Sulfinopyruvate  (cytosol)
   Genes: KDHFCO_00365 or KDHFCO_00920 or KDHFCO_10455

7. L-erythro-4-Hydroxyglutamate:2-oxoglutarate aminotransferase, EC 2.6.1.1
   2-Oxoglutarate + (2S,4R)-2-amino-4-hydroxypentanedioate <=> L-Glutamate + (2R)-2-hydroxy-4-oxopentanedioate  (cytosol)
   Genes: KDHFCO_00365 or KDHFCO_00920 or KDHFCO_10455

Genes: KDHFCO_00365, KDHFCO_00920, KDHFCO_10455

Subsystem: coenzyme M biosynthesis II